One subsystem of EMBL GEMs Acidipropionibacterium acidipropionici CGMCC 1 2230, a genome-scale metabolic model of Acidipropionibacterium acidipropionici CGMCC 1 2230: 121 reactions and 76 genes.
The model file names no subsystems; reactions are grouped by the subsystem or pathway that their identifiers have in BiGG, VMH, KEGG or MetaCyc, so a group may be only a fragment of its pathway.

reaction | equation | compartment | EC | gene rule | PMID
1,2 diacylglycerol transport via flipping (periplasm to cytoplasm, n-C16:0) | 1,2-Diacyl-sn-glycerol (dihexadecanoyl, n-C16:0) [periplasm] => 1,2-Diacyl-sn-glycerol (dihexadecanoyl, n-C16:0) [cytosol] | several | - | - | -
2-Acyl-sn-glycero-3-phosphoethanolamine (n-C12:0) transporter via facilitated diffusion (periplasm) | 2-Acyl-sn-glycero-3-phosphoethanolamine (n-C12:0) [periplasm] => 2-Acyl-sn-glycero-3-phosphoethanolamine (n-C12:0) [cytosol] | several | - | - | -
2-Acyl-sn-glycero-3-phosphoethanolamine (n-C14:0) transporter via facilitated diffusion (periplasm) | 2-Acyl-sn-glycero-3-phosphoethanolamine (n-C14:0) [periplasm] => 2-Acyl-sn-glycero-3-phosphoethanolamine (n-C14:0) [cytosol] | several | - | - | -
2-Acyl-sn-glycero-3-phosphoethanolamine (n-C14:1) transporter via facilitated diffusion (periplasm) | 2-Acyl-sn-glycero-3-phosphoethanolamine (n-C14:1) [periplasm] => 2-Acyl-sn-glycero-3-phosphoethanolamine (n-C14:1) [cytosol] | several | - | - | -
2-Acyl-sn-glycero-3-phosphoethanolamine (n-C16:0) transporter via facilitated diffusion (periplasm) | 2-Acyl-sn-glycero-3-phosphoethanolamine (n-C16:0) [periplasm] => 2-Acyl-sn-glycero-3-phosphoethanolamine (n-C16:0) [cytosol] | several | - | - | -
2-Acyl-sn-glycero-3-phosphoethanolamine (n-C16:1) transporter via facilitated diffusion (periplasm) | 2-Acyl-sn-glycero-3-phosphoethanolamine (n-C16:1) [periplasm] => 2-Acyl-sn-glycero-3-phosphoethanolamine (n-C16:1) [cytosol] | several | - | - | -
2-Acyl-sn-glycero-3-phosphoethanolamine (n-C18:0) transporter via facilitated diffusion (periplasm) | 2-Acyl-sn-glycero-3-phosphoethanolamine (n-C18:0) [periplasm] => 2-Acyl-sn-glycero-3-phosphoethanolamine (n-C18:0) [cytosol] | several | - | - | -
2-Acyl-sn-glycero-3-phosphoethanolamine (n-C18:1) transporter via facilitated diffusion (periplasm) | 2-Acyl-sn-glycero-3-phosphoethanolamine (n-C18:1) [periplasm] => 2-Acyl-sn-glycero-3-phosphoethanolamine (n-C18:1) [cytosol] | several | - | - | -
2-Acyl-sn-glycero-3-phosphoglycerol (n-C12:0) transporter via facilitated diffusion (periplasm) | 2-Acyl-sn-glycero-3-phosphoglycerol (n-C12:0) [periplasm] => 2-Acyl-sn-glycero-3-phosphoglycerol (n-C12:0) [cytosol] | several | - | - | -
2-Acyl-sn-glycero-3-phosphoglycerol (n-C14:0) transporter via facilitated diffusion (periplasm) | 2-Acyl-sn-glycero-3-phosphoglycerol (n-C14:0) [periplasm] => 2-Acyl-sn-glycero-3-phosphoglycerol (n-C14:0) [cytosol] | several | - | - | -
2-Acyl-sn-glycero-3-phosphoglycerol (n-C14:1) transporter via facilitated diffusion (periplasm) | 2-Acyl-sn-glycero-3-phosphoglycerol (n-C14:1) [periplasm] => 2-Acyl-sn-glycero-3-phosphoglycerol (n-C14:1) [cytosol] | several | - | - | -
2-Acyl-sn-glycero-3-phosphoglycerol (n-C16:0) transporter via facilitated diffusion (periplasm) | 2-Acyl-sn-glycero-3-phosphoglycerol (n-C16:0) [periplasm] => 2-Acyl-sn-glycero-3-phosphoglycerol (n-C16:0) [cytosol] | several | - | - | -
2-Acyl-sn-glycero-3-phosphoglycerol (n-C16:1) transporter via facilitated diffusion (periplasm) | 2-Acyl-sn-glycero-3-phosphoglycerol (n-C16:1) [periplasm] => 2-Acyl-sn-glycero-3-phosphoglycerol (n-C16:1) [cytosol] | several | - | - | -
2-Acyl-sn-glycero-3-phosphoglycerol (n-C18:0) transporter via facilitated diffusion (periplasm) | 2-Acyl-sn-glycero-3-phosphoglycerol (n-C18:0) [periplasm] => 2-Acyl-sn-glycero-3-phosphoglycerol (n-C18:0) [cytosol] | several | - | - | -
2-Acyl-sn-glycero-3-phosphoglycerol (n-C18:1) transporter via facilitated diffusion (periplasm) | 2-Acyl-sn-glycero-3-phosphoglycerol (n-C18:1) [periplasm] => 2-Acyl-sn-glycero-3-phosphoglycerol (n-C18:1) [cytosol] | several | - | - | -
H+/Isovalerate symport (periplasm) | H+ [periplasm] + 3-Methylbutanoic acid [periplasm] => H+ [cytosol] + 3-Methylbutanoic acid [cytosol] | several | - | - | -
4 hydroxyphenylacetate transport in via proton symport periplasm | H+ [periplasm] + 4-Hydroxyphenylacetate [periplasm] => H+ [cytosol] + 4-Hydroxyphenylacetate [cytosol] | several | - | ASQ49_RS08455 or WP_028700363.1 | -
O-Acetyl-L-serine export via facilitated transport | O-Acetyl-L-serine [cytosol] => O-Acetyl-L-serine [periplasm] | several | - | ASQ49_RS16525 | -
Adenine transport via proton symport (reversible) (periplasm) | Adenine [periplasm] + H+ [periplasm] <=> Adenine [cytosol] + H+ [cytosol] | several | - | ASQ49_RS00290 | -
L-alanine transport via ABC system (periplasm) | ATP [cytosol] + H2O [cytosol] + L-Alanine [periplasm] => ADP [cytosol] + L-Alanine [cytosol] + H+ [cytosol] + Phosphate [cytosol] | several | - | ASQ49_RS08550 and ASQ49_RS08545 and ASQ49_RS08540 and WP_081685358.1 and WP_095532334.1 | -
D-alanyl-D-alanine (DalaDala) transport via ABC system (periplasm) | ATP [cytosol] + H2O [cytosol] + D-Alanyl-D-alanine [periplasm] => ADP [cytosol] + D-Alanyl-D-alanine [cytosol] + H+ [cytosol] + Phosphate [cytosol] | several | - | (ASQ49_RS01410 and WP_028700330.1 and ASQ49_RS11960 and WP_081583493.1 and WP_081685318.1) or (ASQ49_RS07750 and ASQ49_RS07745 and ASQ49_RS01340 and ASQ49_RS11960 and ASQ49_RS03805) or (ASQ49_RS07745 and ASQ49_RS01340 and WP_028700330.1 and ASQ49_RS11960 and ASQ49_RS03805) | -
L-alanine transport in via proton symport (periplasm) | L-Alanine [periplasm] + H+ [periplasm] => L-Alanine [cytosol] + H+ [cytosol] | several | - | WP_081583392.1 | -
Allantoin transport in via proton symport (periplasm) | Allantoin [periplasm] + H+ [periplasm] <=> Allantoin [cytosol] + H+ [cytosol] | several | - | ASQ49_RS02030 | -
L-asparagine reversible transport via proton symport (periplasm) | L-Asparagine [periplasm] + H+ [periplasm] <=> L-Asparagine [cytosol] + H+ [cytosol] | several | - | ASQ49_RS08445 | -
L-aspartate transport in via proton symport (periplasm) | L-Aspartate [periplasm] + H+ [periplasm] => L-Aspartate [cytosol] + H+ [cytosol] | several | - | ASQ49_RS02035 | -
Beta-alanine transport in via proton symport (periplasm) | Beta-Alanine [periplasm] + H+ [periplasm] => Beta-Alanine [cytosol] + H+ [cytosol] | several | - | WP_081583392.1 | -
L-Cysteinylglycine (Cys-Gly) transport via ABC system (periplasm) | ATP [cytosol] + H2O [cytosol] + Cys-Gly [periplasm] => ADP [cytosol] + Cys-Gly [cytosol] + H+ [cytosol] + Phosphate [cytosol] | several | - | ASQ49_RS01410 and WP_028700330.1 and ASQ49_RS11960 and WP_081583493.1 and WP_081685318.1 | -
Choline transport via ABC system (periplasm) | ATP [cytosol] + H2O [cytosol] + Choline [periplasm] => ADP [cytosol] + Choline [cytosol] + H+ [cytosol] + Phosphate [cytosol] | several | - | ASQ49_RS00965 and ASQ49_RS00950 and ASQ49_RS00955 | -
CO2 transporter via diffusion (periplasm) | CO2 [periplasm] <=> CO2 [cytosol] | several | - | none (spontaneous) | -
L-carnitine transport via ABC system (periplasm) | ATP [cytosol] + H2O [cytosol] + L-Carnitine [periplasm] => ADP [cytosol] + L-Carnitine [cytosol] + H+ [cytosol] + Phosphate [cytosol] | several | - | ASQ49_RS00965 and ASQ49_RS00950 and ASQ49_RS00955 | -
L-carnitine outward transport (H+ antiport) | L-Carnitine [periplasm] + H+ [periplasm] <=> L-Carnitine [cytosol] + H+ [cytosol] | several | - | ASQ49_RS15670 or ASQ49_RS15665 | -
D-carnitine outward transport (H+ antiport) | D-Carnitine [periplasm] + H+ [periplasm] <=> D-Carnitine [cytosol] + H+ [cytosol] | several | - | ASQ49_RS15670 or ASQ49_RS15665 | -
Crotonobetaine transport via ABC system (periplasm) | ATP [cytosol] + H2O [cytosol] + Crotonobetaine [periplasm] => ADP [cytosol] + Crotonobetaine [cytosol] + H+ [cytosol] + Phosphate [cytosol] | several | - | - | -
Cronobetaine outward transport (H+ antiport) | Crotonobetaine [periplasm] + H+ [periplasm] <=> Crotonobetaine [cytosol] + H+ [cytosol] | several | - | ASQ49_RS15670 or ASQ49_RS15665 | -
D-alanine transport in via proton symport (periplasm) | D-Alanine [periplasm] + H+ [periplasm] => D-Alanine [cytosol] + H+ [cytosol] | several | - | WP_081583392.1 | -
D-arabinose transport via proton antiport (periplasm) | H+ [periplasm] + D Arabinose [cytosol] => H+ [cytosol] + D Arabinose [periplasm] | several | - | ASQ49_RS11300 | -
D-lactate transport via proton symport (periplasm) | H+ [periplasm] + D-Lactate [periplasm] <=> H+ [cytosol] + D-Lactate [cytosol] | several | - | ASQ49_RS02220 | -
D-serine transport in via proton symport (periplasm) | H+ [periplasm] + D-Serine [periplasm] => H+ [cytosol] + D-Serine [cytosol] | several | - | WP_081583392.1 | -
Ethanol reversible transport via diffusion (periplasm) | Ethanol [periplasm] <=> Ethanol [cytosol] | several | - | none (spontaneous) | -
Fatty-acid--CoA ligase (isobutanoate transport via vectoral Co-A coupling) | ATP [cytosol] + CoA [cytosol] + H+ [periplasm] + Isobutyrate [periplasm] => AMP [cytosol] + H+ [cytosol] + Diphosphate [cytosol] + Isobutyryl-CoA [cytosol] | several | - | ASQ49_RS12155 | -
Fatty-acid--CoA ligase (butanoate transport via vectoral Co-A coupling) | ATP [cytosol] + CoA [cytosol] + Butyrate (n-C4:0) [periplasm] + H+ [periplasm] => AMP [cytosol] + Butanoyl-CoA [cytosol] + H+ [cytosol] + Diphosphate [cytosol] | several | - | ASQ49_RS12155 | -
Fatty-acid--CoA ligase (isovalerate transport via vectoral Co-A coupling) | ATP [cytosol] + CoA [cytosol] + H+ [periplasm] + 3-Methylbutanoic acid [periplasm] => AMP [cytosol] + H+ [cytosol] + Diphosphate [cytosol] + Isovaleryl-CoA [cytosol] | several | - | ASQ49_RS12155 | -
Iron (II) transport via ABC system (GTP) (periplasm) | GTP [cytosol] + H2O [cytosol] + Fe2+ [periplasm] => Fe2+ [cytosol] + GDP [cytosol] + H+ [cytosol] + Phosphate [cytosol] | several | - | hflX | -
Iron (III) transport via ABC system (GTP) (periplasm) | GTP [cytosol] + H2O [cytosol] + Fe3+ [periplasm] => Fe3+ [cytosol] + GDP [cytosol] + H+ [cytosol] + Phosphate [cytosol] | several | - | hflX | -
Sn-glycerol-3-phosphoglycerol transport via ABC system (periplasm) | ATP [cytosol] + H2O [cytosol] + Glycerophosphoglycerol [periplasm] => ADP [cytosol] + Glycerophosphoglycerol [cytosol] + H+ [cytosol] + Phosphate [cytosol] | several | - | - | -
D-galactose transport via ABC system (periplasm) | ATP [cytosol] + H2O [cytosol] + D-Galactose [periplasm] => ADP [cytosol] + D-Galactose [cytosol] + H+ [cytosol] + Phosphate [cytosol] | several | 3.6.3.17 | (WP_015071121.1 and ASQ49_RS08935 and ASQ49_RS08930) or (ASQ49_RS04765 and ASQ49_RS03650 and WP_028701251.1 and ASQ49_RS08930) or (ASQ49_RS03650 and WP_028701251.1 and ASQ49_RS08935 and ASQ49_RS08930) | -
L-galactonate transport via proton symport (periplasm) | L-Galactonate [periplasm] + H+ [periplasm] => L-Galactonate [cytosol] + H+ [cytosol] | several | - | ASQ49_RS08455 | -
D-galacturonate transport via proton symport, reversible (periplasm) | D-Galacturonate [periplasm] + H+ [periplasm] <=> D-Galacturonate [cytosol] + H+ [cytosol] | several | - | - | -
D-glucose transport via ABC system (periplasm) | ATP [cytosol] + H2O [cytosol] + D-Glucose [periplasm] => ADP [cytosol] + D-Glucose [cytosol] + H+ [cytosol] + Phosphate [cytosol] | several | 3.6.3.17 | ASQ49_RS04765 and ASQ49_RS08525 and ASQ49_RS08530 and ASQ49_RS08520 | -
D-gluconate transport via proton symport, reversible (periplasm) | D-Gluconate [periplasm] + H+ [periplasm] <=> D-Gluconate [cytosol] + H+ [cytosol] | several | - | ASQ49_RS14885 | -
D-glucose transport in via proton symport (periplasm) | D-Glucose [periplasm] + H+ [periplasm] => D-Glucose [cytosol] + H+ [cytosol] | several | - | ASQ49_RS03270 | -
L-glutamine transport via ABC system (periplasm) | ATP [cytosol] + H2O [cytosol] + L-Glutamine [periplasm] => ADP [cytosol] + L-Glutamine [cytosol] + H+ [cytosol] + Phosphate [cytosol] | several | 3.6.3.21 | (ASQ49_RS15570 and ASQ49_RS04550) or (ASQ49_RS08550 and ASQ49_RS08545 and ASQ49_RS08540 and WP_081685358.1 and WP_095532334.1) | -
L-glutamate transport via proton symport, reversible (periplasm) | L-Glutamate [periplasm] + H+ [periplasm] <=> L-Glutamate [cytosol] + H+ [cytosol] | several | - | ASQ49_RS02035 | -
4-aminobutyrate/glutamate antiport (periplasm) | 4-Aminobutanoate [cytosol] + L-Glutamate [periplasm] <=> L-Glutamate [cytosol] + 4-Aminobutanoate [periplasm] | several | - | - | -
4-aminobutyrate transport in via proton symport (periplasm) | 4-Aminobutanoate [periplasm] + H+ [periplasm] => 4-Aminobutanoate [cytosol] + H+ [cytosol] | several | - | WP_028700613.1 | -
Glycine betaine transport via ABC system (periplasm) | ATP [cytosol] + H2O [cytosol] + Glycine betaine [periplasm] => ADP [cytosol] + Glycine betaine [cytosol] + H+ [cytosol] + Phosphate [cytosol] | several | - | ASQ49_RS00965 and ASQ49_RS00950 and ASQ49_RS00955 | -
Glycine betaine transport via proton symport (periplasm) | Glycine betaine [periplasm] + H+ [periplasm] => Glycine betaine [cytosol] + H+ [cytosol] | several | - | ASQ49_RS15665 | -
Glycerol-3-phosphate : phosphate antiporter (periplasm) | Phosphate [cytosol] + Glycerol 3-phosphate [periplasm] => Glycerol 3-phosphate [cytosol] + Phosphate [periplasm] | several | - | - | -
Glycolate transport via proton symport, reversible (periplasm) | Glycolate [periplasm] + H+ [periplasm] <=> Glycolate [cytosol] + H+ [cytosol] | several | - | ASQ49_RS02220 | -
Glycine transport in via proton symport (periplasm) | Glycine [periplasm] + H+ [periplasm] => Glycine [cytosol] + H+ [cytosol] | several | - | WP_081583392.1 | -
H2O transport via diffusion (periplasm) | H2O [periplasm] <=> H2O [cytosol] | several | - | none (spontaneous) | -
Hexanoate transport via proton symport, reversible (periplasm) | H+ [periplasm] + Hexanoate (n-C6:0) [periplasm] <=> H+ [cytosol] + Hexanoate (n-C6:0) [cytosol] | several | - | - | -
L-histidine transport via ABC system (periplasm) | ATP [cytosol] + H2O [cytosol] + L-Histidine [periplasm] => ADP [cytosol] + H+ [cytosol] + L-Histidine [cytosol] + Phosphate [cytosol] | several | 3.6.3.21 | (ASQ49_RS15570 and ASQ49_RS04550) or (ASQ49_RS08550 and ASQ49_RS08545 and ASQ49_RS08540 and WP_081685358.1 and WP_095532334.1) | -
L-histidine reversible transport via proton symport (periplasm) | H+ [periplasm] + L-Histidine [periplasm] <=> H+ [cytosol] + L-Histidine [cytosol] | several | - | WP_081685316.1 | -
Na+/myo-inositol symporter (periplasm) | Myo-Inositol [periplasm] + Sodium [periplasm] => Myo-Inositol [cytosol] + Sodium [cytosol] | several | - | ASQ49_RS06765 | -
L-leucine transport via ABC system (periplasm) | ATP [cytosol] + H2O [cytosol] + L-Leucine [periplasm] => ADP [cytosol] + H+ [cytosol] + L-Leucine [cytosol] + Phosphate [cytosol] | several | - | ASQ49_RS08550 and ASQ49_RS08545 and ASQ49_RS08540 and WP_081685358.1 and WP_095532334.1 | -
L-lactate reversible transport via proton symport (periplasm) | H+ [periplasm] + L-Lactate [periplasm] <=> H+ [cytosol] + L-Lactate [cytosol] | several | - | ASQ49_RS02220 | -
Maltohexaose transport via ABC system (periplasm) | ATP [cytosol] + H2O [cytosol] + Maltohexaose [periplasm] => ADP [cytosol] + H+ [cytosol] + Maltohexaose [cytosol] + Phosphate [cytosol] | several | - | ASQ49_RS14860 and ASQ49_RS06195 and ASQ49_RS06700 and ASQ49_RS10620 | -
Melibiose transport in via symport (periplasm) | H+ [periplasm] + Melibiose [periplasm] => H+ [cytosol] + Melibiose [cytosol] | several | - | ASQ49_RS03595 | -
Methanol reversible transport via diffusion (periplasm) | Methanol [periplasm] <=> Methanol [cytosol] | several | - | none (spontaneous) | -
S-methylmethionine permease (periplasm) | H+ [periplasm] + S-Methyl-L-methionine [periplasm] => H+ [cytosol] + S-Methyl-L-methionine [cytosol] | several | - | WP_015071584.1 | -
Manganese (Mn+2) transport in via proton symport (periplasm) | H+ [periplasm] + Mn2+ [periplasm] => H+ [cytosol] + Mn2+ [cytosol] | several | - | ASQ49_RS01160 | -
Nitrogen exchange, diffusion (periplasm) | Nitrogen [periplasm] <=> Nitrogen [cytosol] | several | - | - | -
Oxalate:Formate antiporter (periplasm) | Formate [cytosol] + Oxalate [periplasm] <=> Oxalate [cytosol] + Formate [periplasm] | several | - | - | -
Phosphatidate transport via ABC system (n-C12:0, periplasm) | ATP [cytosol] + H2O [cytosol] + 1,2-didodecanoyl-sn-glycerol 3-phosphate [cytosol] => ADP [cytosol] + H+ [cytosol] + Phosphate [cytosol] + 1,2-didodecanoyl-sn-glycerol 3-phosphate [periplasm] | several | - | ASQ49_RS02115 | -
Phosphatidate transport via ABC system (n-C14:0, periplasm) | ATP [cytosol] + H2O [cytosol] + 1,2-ditetradecanoyl-sn-glycerol 3-phosphate [cytosol] => ADP [cytosol] + H+ [cytosol] + Phosphate [cytosol] + 1,2-ditetradecanoyl-sn-glycerol 3-phosphate [periplasm] | several | - | ASQ49_RS02115 | -
Phosphatidate transport via ABC system (n-C18:1, periplasm) | ATP [cytosol] + H2O [cytosol] + 1,2-dioctadec-11-enoyl-sn-glycerol 3-phosphate [cytosol] => ADP [cytosol] + H+ [cytosol] + Phosphate [cytosol] + 1,2-dioctadec-11-enoyl-sn-glycerol 3-phosphate [periplasm] | several | - | ASQ49_RS02115 | -
Phosphatidylethanolamine transport via ABC system (n-C12:0, periplasm) | ATP [cytosol] + H2O [cytosol] + Phosphatidylethanolamine (didodecanoyl, n-C12:0) [cytosol] => ADP [cytosol] + H+ [cytosol] + Phosphate [cytosol] + Phosphatidylethanolamine (didodecanoyl, n-C12:0) [periplasm] | several | - | ASQ49_RS02115 or WP_028701154.1 | -
Phosphatidylethanolamine transport via ABC system (n-C14:0, periplasm) | ATP [cytosol] + H2O [cytosol] + Phosphatidylethanolamine (ditetradecanoyl, n-C14:0) [cytosol] => ADP [cytosol] + H+ [cytosol] + Phosphate [cytosol] + Phosphatidylethanolamine (ditetradecanoyl, n-C14:0) [periplasm] | several | - | ASQ49_RS02115 | -
Phosphatidylethanolamine transport via ABC system (n-C14:1, periplasm) | ATP [cytosol] + H2O [cytosol] + Phosphatidylethanolamine (ditetradec-7-enoyl, n-C14:1) [cytosol] => ADP [cytosol] + H+ [cytosol] + Phosphate [cytosol] + Phosphatidylethanolamine (ditetradec-7-enoyl, n-C14:1) [periplasm] | several | - | ASQ49_RS02115 | -
Phosphatidylethanolamine transport via ABC system (n-C16:0, periplasm) | ATP [cytosol] + H2O [cytosol] + Phosphatidylethanolamine (dihexadecanoyl, n-C16:0) [cytosol] => ADP [cytosol] + H+ [cytosol] + Phosphate [cytosol] + Phosphatidylethanolamine (dihexadecanoyl, n-C16:0) [periplasm] | several | - | ASQ49_RS02115 or WP_028701154.1 | -
Phosphatidylethanolamine transport via ABC system (n-C16:1, periplasm) | ATP [cytosol] + H2O [cytosol] + Phosphatidylethanolamine (dihexadec-9enoyl, n-C16:1) [cytosol] => ADP [cytosol] + H+ [cytosol] + Phosphate [cytosol] + Phosphatidylethanolamine (dihexadec-9enoyl, n-C16:1) [periplasm] | several | - | ASQ49_RS02115 or WP_028701154.1 | -
Phosphatidylethanolamine transport via ABC system (n-C18:0, periplasm) | ATP [cytosol] + H2O [cytosol] + Phosphatidylethanolamine (dioctadecanoyl, n-C18:0) [cytosol] => ADP [cytosol] + H+ [cytosol] + Phosphate [cytosol] + Phosphatidylethanolamine (dioctadecanoyl, n-C18:0) [periplasm] | several | - | ASQ49_RS02115 or WP_028701154.1 | -
Phosphatidylethanolamine transport via ABC system (n-C18:1, periplasm) | ATP [cytosol] + H2O [cytosol] + Phosphatidylethanolamine (dioctadec-11-enoyl, n-C18:1) [cytosol] => ADP [cytosol] + H+ [cytosol] + Phosphate [cytosol] + Phosphatidylethanolamine (dioctadec-11-enoyl, n-C18:1) [periplasm] | several | - | ASQ49_RS02115 or WP_028701154.1 | -
Phosphatidylglycerol transport via ABC system (n-C12:0, periplasm) | ATP [cytosol] + H2O [cytosol] + Phosphatidylglycerol (didodecanoyl, n-C12:0) [cytosol] => ADP [cytosol] + H+ [cytosol] + Phosphate [cytosol] + Phosphatidylglycerol (didodecanoyl, n-C12:0) [periplasm] | several | - | ASQ49_RS02115 | -
Phosphatidylglycerol transport via ABC system (n-C14:0, periplasm) | ATP [cytosol] + H2O [cytosol] + Phosphatidylglycerol (ditetradecanoyl, n-C14:0) [cytosol] => ADP [cytosol] + H+ [cytosol] + Phosphate [cytosol] + Phosphatidylglycerol (ditetradecanoyl, n-C14:0) [periplasm] | several | - | ASQ49_RS02115 | -
Phosphatidylglycerol transport via ABC system (n-C14:1, periplasm) | ATP [cytosol] + H2O [cytosol] + Phosphatidylglycerol (ditetradec-7-enoyl, n-C14:1) [cytosol] => ADP [cytosol] + H+ [cytosol] + Phosphate [cytosol] + Phosphatidylglycerol (ditetradec-7-enoyl, n-C14:1) [periplasm] | several | - | ASQ49_RS02115 | -
Phosphatidylglycerol transport via ABC system (n-C16:0, periplasm) | ATP [cytosol] + H2O [cytosol] + Phosphatidylglycerol (dihexadecanoyl, n-C16:0) [cytosol] => ADP [cytosol] + H+ [cytosol] + Phosphate [cytosol] + Phosphatidylglycerol (dihexadecanoyl, n-C16:0) [periplasm] | several | - | ASQ49_RS02115 | -
Phosphatidylglycerol transport via ABC system (n-C16:1, periplasm) | ATP [cytosol] + H2O [cytosol] + Phosphatidylglycerol (dihexadec-9-enoyl, n-C16:1) [cytosol] => ADP [cytosol] + H+ [cytosol] + Phosphate [cytosol] + Phosphatidylglycerol (dihexadec-9-enoyl, n-C16:1) [periplasm] | several | - | ASQ49_RS02115 | -
Phosphatidylglycerol transport via ABC system (n-C18:0, periplasm) | ATP [cytosol] + H2O [cytosol] + Phosphatidylglycerol (dioctadecanoyl, n-C18:0) [cytosol] => ADP [cytosol] + H+ [cytosol] + Phosphate [cytosol] + Phosphatidylglycerol (dioctadecanoyl, n-C18:0) [periplasm] | several | - | ASQ49_RS02115 | -
Phosphatidylglycerol transport via ABC system (n-C18:1, periplasm) | ATP [cytosol] + H2O [cytosol] + Phosphatidylglycerol (dioctadec-11-enoyl, n-C18:1) [cytosol] => ADP [cytosol] + H+ [cytosol] + Phosphate [cytosol] + Phosphatidylglycerol (dioctadec-11-enoyl, n-C18:1) [periplasm] | several | - | ASQ49_RS02115 | -
Phosphatidylglycerophosphate transport via ABC system (n-C12:0, periplasm) | ATP [cytosol] + H2O [cytosol] + Phosphatidylglycerophosphate (didodecanoyl, n-C12:0) [cytosol] => ADP [cytosol] + H+ [cytosol] + Phosphate [cytosol] + Phosphatidylglycerophosphate (didodecanoyl, n-C12:0) [periplasm] | several | - | ASQ49_RS02115 or WP_028701154.1 | -
Phosphatidylglycerophosphate transport via ABC system (n-C14:0, periplasm) | ATP [cytosol] + H2O [cytosol] + Phosphatidylglycerophosphate (ditetradecanoyl, n-C14:0) [cytosol] => ADP [cytosol] + H+ [cytosol] + Phosphate [cytosol] + Phosphatidylglycerophosphate (ditetradecanoyl, n-C14:0) [periplasm] | several | - | ASQ49_RS02115 | -
Phosphatidylglycerophosphate transport via ABC system (n-C16:0, periplasm) | ATP [cytosol] + H2O [cytosol] + Phosphatidylglycerophosphate (dihexadecanoyl, n-C16:0) [cytosol] => ADP [cytosol] + H+ [cytosol] + Phosphate [cytosol] + Phosphatidylglycerophosphate (dihexadecanoyl, n-C16:0) [periplasm] | several | - | ASQ49_RS02115 or WP_028701154.1 | -
Phosphatidylglycerophosphate transport via ABC system (n-C16:1, periplasm) | ATP [cytosol] + H2O [cytosol] + Phosphatidylglycerophosphate (dihexadec-9-enoyl, n-C16:1) [cytosol] => ADP [cytosol] + H+ [cytosol] + Phosphate [cytosol] + Phosphatidylglycerophosphate (dihexadec-9-enoyl, n-C16:1) [periplasm] | several | - | ASQ49_RS02115 or WP_028701154.1 | -
Phosphatidylglycerophosphate transport via ABC system (n-C18:1, periplasm) | ATP [cytosol] + H2O [cytosol] + Phosphatidylglycerophosphate (dioctadec-11-enoyl, n-C18:1) [cytosol] => ADP [cytosol] + H+ [cytosol] + Phosphate [cytosol] + Phosphatidylglycerophosphate (dioctadec-11-enoyl, n-C18:1) [periplasm] | several | - | ASQ49_RS02115 or WP_028701154.1 | -
L-phenylalanine reversible transport via proton symport (periplasm) | H+ [periplasm] + L-Phenylalanine [periplasm] <=> H+ [cytosol] + L-Phenylalanine [cytosol] | several | - | WP_015071717.1 or WP_081685316.1 | -
Na+/Propionate symporter (periplasm) | Sodium [periplasm] + Propionate (n-C3:0) [periplasm] => Sodium [cytosol] + Propionate (n-C3:0) [cytosol] | several | - | - | -
L-proline transport via ABC system (periplasm) | ATP [cytosol] + H2O [cytosol] + L-Proline [periplasm] => ADP [cytosol] + H+ [cytosol] + Phosphate [cytosol] + L-Proline [cytosol] | several | - | (ASQ49_RS03255 and WP_051281762.1) or (ASQ49_RS00965 and ASQ49_RS00950 and ASQ49_RS00955) or (ASQ49_RS08550 and ASQ49_RS08545 and ASQ49_RS08540 and WP_081685358.1 and WP_095532334.1) | -
L-proline reversible transport via proton symport (periplasm) | H+ [periplasm] + L-Proline [periplasm] <=> H+ [cytosol] + L-Proline [cytosol] | several | - | ASQ49_RS15670 or ASQ49_RS15665 | -
Putrescine transport via ABC system (periplasm) | ATP [cytosol] + H2O [cytosol] + Putrescine [periplasm] => ADP [cytosol] + H+ [cytosol] + Phosphate [cytosol] + Putrescine [cytosol] | several | 3.6.3.31 | WP_015071317.1 | -
Putrescine transport in via proton symport | H+ [periplasm] + Putrescine [periplasm] => H+ [cytosol] + Putrescine [cytosol] | several | - | ASQ49_RS01805 or ASQ49_RS15265 | -
D-ribose transport via ABC system (periplasm) | ATP [cytosol] + H2O [cytosol] + D-Ribose [periplasm] => ADP [cytosol] + H+ [cytosol] + Phosphate [cytosol] + D-Ribose [cytosol] | several | 3.6.3.17 | (WP_015071121.1 and ASQ49_RS08935 and ASQ49_RS08930) or (WP_028701251.1 and ASQ49_RS08935 and ASQ49_RS08930) or (ASQ49_RS04995 and ASQ49_RS03640 and rbsD and ASQ49_RS05000) or (ASQ49_RS04765 and ASQ49_RS03650 and WP_028701251.1 and ASQ49_RS08930) or (ASQ49_RS03650 and ASQ49_RS03640 and ASQ49_RS10610 and rbsD) or (ASQ49_RS03650 and WP_028701251.1 and ASQ49_RS08935 and ASQ49_RS08930) | -
Shikimate transport in via proton symport (periplasm) | H+ [periplasm] + Shikimate [periplasm] => H+ [cytosol] + Shikimate [cytosol] | several | - | ASQ49_RS14220 | -
Taurine transport via ABC system (periplasm) | ATP [cytosol] + H2O [cytosol] + Taurine [periplasm] => ADP [cytosol] + H+ [cytosol] + Phosphate [cytosol] + Taurine [cytosol] | several | 3.6.3.36 | - | -
L-tryptophan reversible transport via proton symport (periplasm) | H+ [periplasm] + L-Tryptophan [periplasm] <=> H+ [cytosol] + L-Tryptophan [cytosol] | several | - | WP_015071717.1 or WP_081685316.1 | -
L-tyrosine reversible transport via proton symport (periplasm) | H+ [periplasm] + L-Tyrosine [periplasm] <=> H+ [cytosol] + L-Tyrosine [cytosol] | several | - | WP_015071717.1 or WP_081685316.1 | -
Uracil transport in via proton symport (periplasm) | H+ [periplasm] + Uracil [periplasm] => H+ [cytosol] + Uracil [cytosol] | several | - | ASQ49_RS16305 | -
Uridine transport in via proton symport (periplasm) | H+ [periplasm] + Uridine [periplasm] <=> H+ [cytosol] + Uridine [cytosol] | several | - | - | -
L-arginine transport via ABC system (periplasm) | ATP [cytosol] + H2O [cytosol] + L-Arginine [periplasm] => ADP [cytosol] + L-Arginine [cytosol] + H+ [cytosol] + Phosphate [cytosol] | several | 3.6.3.21 | ASQ49_RS15570 and ASQ49_RS04550 | -
Arginine/agmatine antiport (periplasm) | Agmatine [cytosol] + L-Arginine [periplasm] <=> L-Arginine [cytosol] + Agmatine [periplasm] | several | - | ASQ49_RS02160 | -
L-arginine transport out via proton antiport (cytoplasm to periplasm) | L-Arginine [cytosol] + H+ [periplasm] => H+ [cytosol] + L-Arginine [periplasm] | several | - | WP_028701571.1 | -
L-cysteine uptake via ABC system (periplasm) | ATP [cytosol] + H2O [cytosol] + L-Cysteine [periplasm] => ADP [cytosol] + L-Cysteine [cytosol] + H+ [cytosol] + Phosphate [cytosol] | several | 3.6.3.21 | - | -
L-cysteine export via facilitated transport | L-Cysteine [cytosol] => L-Cysteine [periplasm] | several | - | ASQ49_RS16525 | -
Glutathione export via ABC system (cytoplasm to periplasm) | ATP [cytosol] + Reduced glutathione [cytosol] + H2O [cytosol] => ADP [cytosol] + H+ [cytosol] + Phosphate [cytosol] + Reduced glutathione [periplasm] | several | - | - | -
Reduced glutathione via ABC system (periplasm) | ATP [cytosol] + H2O [cytosol] + Reduced glutathione [periplasm] => ADP [cytosol] + Reduced glutathione [cytosol] + H+ [cytosol] + Phosphate [cytosol] | several | - | (ASQ49_RS07750 and ASQ49_RS01405 and ASQ49_RS03815 and ASQ49_RS03805) or (ASQ49_RS07455 and ASQ49_RS01405 and ASQ49_RS03815 and ASQ49_RS03805) | -
L-lysine transport via ABC system (periplasm) | ATP [cytosol] + H2O [cytosol] + L-Lysine [periplasm] => ADP [cytosol] + H+ [cytosol] + L-Lysine [cytosol] + Phosphate [cytosol] | several | 3.6.3.21 | ASQ49_RS15570 and ASQ49_RS04550 | -
L-lysine transport out via proton antiport (cytoplasm to periplasm) | L-Lysine [cytosol] + H+ [periplasm] => H+ [cytosol] + L-Lysine [periplasm] | several | - | WP_028701571.1 | -
L-lysine transport in via proton symport (periplasm) | H+ [periplasm] + L-Lysine [periplasm] => H+ [cytosol] + L-Lysine [cytosol] | several | - | ASQ49_RS15620 | -
L-threonine efflux transport via proton antiport (periplasm) | L-Threonine [cytosol] + H+ [periplasm] => H+ [cytosol] + L-Threonine [periplasm] | several | - | ASQ49_RS14135 | -
L-threonine reversible transport via proton symport (periplasm) | H+ [periplasm] + L-Threonine [periplasm] <=> H+ [cytosol] + L-Threonine [cytosol] | several | - | - | -

Subsystem: Transport, Inner Membrane